One subsystem of KBase model GCF_000159155.2, a genome-scale metabolic model of Gardnerella vaginalis ATCC 14019: 6 reactions and 6 genes.
The model file names no subsystems; reactions are grouped by the subsystem or pathway that their identifiers have in BiGG, VMH, KEGG or MetaCyc, so a group may be only a fragment of its pathway.

1. ATP:D-xylulose 5-phosphotransferase, EC 2.7.1.17
   ATP + D-Lyxulose <=> ADP + H+ + D-Xylulose5-phosphate  (cytosol)
   Genes: HMPREF0421_21244

2. L-ribulose-5-phosphate 4-epimerase, EC 5.1.3.4
   L-ribulose-5-phosphate <=> D-Xylulose5-phosphate  (cytosol)
   Genes: HMPREF0421_20373

3. ATP:D-ribulose 5-phosphotransferase, EC 2.7.1.16, 2.7.1.47
   ATP + D-Ribulose <=> ADP + H+ + D-Ribulose5-phosphate  (cytosol)
   Genes: HMPREF0421_20372

4. L-Arabinose aldose-ketose-isomerase, EC 5.3.1.4
   L-Arabinose <=> L-Ribulose  (cytosol)
   Genes: HMPREF0421_20374

5. ATP:L-ribulose 5-phosphotransferase, EC 2.7.1.16
   ATP + L-Ribulose <=> ADP + H+ + L-ribulose-5-phosphate  (cytosol)
   Genes: HMPREF0421_20372

6. UTP:alpha-D-glucose-1-phosphate uridylyltransferase, EC 2.7.7.9
   UTP + Glucose-1-phosphate <=> PPi + UDP-glucose  (cytosol)
   Genes: HMPREF0421_20826 and HMPREF0421_20825

Subsystem: Pentose and glucuronate interconversions